AGORA2 Escherichia coli O08: Transport, periplasmatic (part 4 of 6)
Organism: Escherichia coli O08
1159 reactions.

- Glycyl-L-aspartate [extracellular space] <-> Glycyl-L-aspartate [periplasm]. Glycyl-L-aspartate diffusion extracellular to periplasm, no gene assigned.
- ATP [cytosol] + Glycyl-L-aspartate [periplasm] + Water [cytosol] -> ADP [cytosol] + Glycyl-L-aspartate [cytosol] + proton [cytosol] + hydrogenphosphate [cytosol]. Glycyl-L-aspartate transport via ABC system, periplasmatic, no gene assigned.
- glycine betaine [extracellular space] <-> glycine betaine [periplasm]. glycine betaine diffusion extracellular to periplasm, no gene assigned.
- ATP [cytosol] + glycine betaine [periplasm] + Water [cytosol] -> ADP [cytosol] + glycine betaine [cytosol] + proton [cytosol] + hydrogenphosphate [cytosol]. Glycine betaine transport via ABC system, periplasmatic, no gene assigned.
- glycine betaine [periplasm] + proton [periplasm] <-> glycine betaine [cytosol] + proton [cytosol]. Glycine betaine transport via proton symport, reversible, periplasmatic, no gene assigned.
- Glycerol 3-phosphate [extracellular space] <-> Glycerol 3-phosphate [periplasm]. Glycerol 3-phosphate diffusion extracellular to periplasm, no gene assigned.
- ATP [cytosol] + Glycerol 3-phosphate [periplasm] + Water [cytosol] -> ADP [cytosol] + Glycerol 3-phosphate [cytosol] + proton [cytosol] + hydrogenphosphate [cytosol]. sn-Glycerol 3-phosphate transport via ABC system, periplasmatic (EC 3.6.3.20), no gene assigned.
- Glycerol 3-phosphate [periplasm] + proton [periplasm] -> Glycerol 3-phosphate [cytosol] + proton [cytosol]. glycerol-3-phosphate transport in via proton symport irreversible, periplasmatic, no gene assigned.
- glycolate [extracellular space] <-> glycolate [periplasm]. glycolate diffusion extracellular to periplasm, no gene assigned.
- glycolate [periplasm] + proton [periplasm] <-> glycolate [cytosol] + proton [cytosol]. glycolate transport via proton symport, reversible, periplasmatic, no gene assigned.
- Gly-Cys [extracellular space] <-> Gly-Cys [periplasm]. Gly-Cys diffusion extracellular to periplasm, no gene assigned.
- ATP [cytosol] + Gly-Cys [periplasm] + Water [cytosol] -> ADP [cytosol] + Gly-Cys [cytosol] + proton [cytosol] + hydrogenphosphate [cytosol]. Gly-Cys ABC transporter, periplasmatic, no gene assigned.
- Glycerol [extracellular space] <-> Glycerol [periplasm]. Glycerol diffusion extracellular to periplasm, no gene assigned.
- Glycerol [cytosol] <-> Glycerol [periplasm]. Glycerol Transport via Channel, periplasmatic, no gene assigned.
- Glycyl-L-glutamine [extracellular space] <-> Glycyl-L-glutamine [periplasm]. Glycyl-L-glutamine diffusion extracellular to periplasm, no gene assigned.
- ATP [cytosol] + Glycyl-L-glutamine [periplasm] + Water [cytosol] -> ADP [cytosol] + Glycyl-L-glutamine [cytosol] + proton [cytosol] + hydrogenphosphate [cytosol]. Glycyl-L-glutamine transport via ABC system, periplasmatic, no gene assigned.
- Glycyl-L-glutamate [extracellular space] <-> Glycyl-L-glutamate [periplasm]. Glycyl-L-glutamate diffusion extracellular to periplasm, no gene assigned.
- ATP [cytosol] + Glycyl-L-glutamate [periplasm] + Water [cytosol] -> ADP [cytosol] + Glycyl-L-glutamate [cytosol] + proton [cytosol] + hydrogenphosphate [cytosol]. Glycyl-L-glutamate transport via ABC system, periplasmatic, no gene assigned.
- Glycylleucine [extracellular space] <-> Glycylleucine [periplasm]. Glycylleucine diffusion extracellular to periplasm, no gene assigned.
- Glycylleucine [periplasm] + proton [periplasm] -> Glycylleucine [cytosol] + proton [cytosol]. Transport of Glycylleucine by the Apical Pept1 Amino Acid Transporters, periplasmatic, no gene assigned.
- Glycyl-L-methionine [extracellular space] <-> Glycyl-L-methionine [periplasm]. Glycyl-L-methionine diffusion extracellular to periplasm, no gene assigned.
- ATP [cytosol] + Glycyl-L-methionine [periplasm] + Water [cytosol] -> ADP [cytosol] + Glycyl-L-methionine [cytosol] + proton [cytosol] + hydrogenphosphate [cytosol]. Glycyl-L-methionine transport via ABC system, periplasmatic, no gene assigned.
- Glycylphenylalanine [extracellular space] <-> Glycylphenylalanine [periplasm]. Glycylphenylalanine diffusion extracellular to periplasm, no gene assigned.
- ATP [cytosol] + Glycylphenylalanine [periplasm] + Water [cytosol] -> ADP [cytosol] + Glycylphenylalanine [cytosol] + proton [cytosol] + hydrogenphosphate [cytosol]. Glycyl-L-phenylalanine transport via ABC system, periplasmatic, no gene assigned.
- Glycylproline [extracellular space] <-> Glycylproline [periplasm]. Glycylproline diffusion extracellular to periplasm, no gene assigned.
- ATP [cytosol] + Glycylproline [periplasm] + Water [cytosol] -> ADP [cytosol] + Glycylproline [cytosol] + proton [cytosol] + hydrogenphosphate [cytosol]. Glycyl-L-proline transport via ABC system, periplasmatic, no gene assigned.
- Glycyl-L-tyrosine [extracellular space] <-> Glycyl-L-tyrosine [periplasm]. Glycyl-L-tyrosine diffusion extracellular to periplasm, no gene assigned.
- ATP [cytosol] + Glycyl-L-tyrosine [periplasm] + Water [cytosol] -> ADP [cytosol] + Glycyl-L-tyrosine [cytosol] + proton [cytosol] + hydrogenphosphate [cytosol]. Glycyl-L-tyrosine transport via ABC system, periplasmatic, no gene assigned.
- Glycine [extracellular space] <-> Glycine [periplasm]. Glycine diffusion extracellular to periplasm, no gene assigned.
- Glycine [periplasm] + proton [periplasm] <-> Glycine [cytosol] + proton [cytosol]. Glycine Reversible Transport via Proton Symport, periplasmatic, no gene assigned.
- Gemfibrozil 1-O-Beta-Glucuronide [extracellular space] <-> Gemfibrozil 1-O-Beta-Glucuronide [periplasm]. Gemfibrozil 1-O-Beta-Glucuronide diffusion extracellular to periplasm, no gene assigned.
- Gemfibrozil 1-O-Beta-Glucuronide [periplasm] + proton [periplasm] -> Gemfibrozil 1-O-Beta-Glucuronide [cytosol] + proton [cytosol]. Glucuronate transport in via proton symport Gemfibrozil 1-O-Beta-Glucuronide, periplasmatic, no gene assigned.
- M3 Glucuronide [extracellular space] <-> M3 Glucuronide [periplasm]. M3 Glucuronide diffusion extracellular to periplasm, no gene assigned.
- M3 Glucuronide [periplasm] + proton [periplasm] -> M3 Glucuronide [cytosol] + proton [cytosol]. Glucuronate transport in via proton symport M3 Glucuronide, periplasmatic, no gene assigned.
- Gemfibrozil M3 (Benzoic Acid Metabolite) [cytosol] -> Gemfibrozil M3 (Benzoic Acid Metabolite) [periplasm]. beta-glucuronidase reaction product export Gemfibrozil M3 (Benzoic Acid Metabolite), periplasmatic, no gene assigned.
- Gemfibrozil M3 (Benzoic Acid Metabolite) [extracellular space] <-> Gemfibrozil M3 (Benzoic Acid Metabolite) [periplasm]. Gemfibrozil M3 (Benzoic Acid Metabolite) diffusion extracellular to periplasm, no gene assigned.
- M2 Glucuronide [extracellular space] <-> M2 Glucuronide [periplasm]. M2 Glucuronide diffusion extracellular to periplasm, no gene assigned.
- M2 Glucuronide [periplasm] + proton [periplasm] -> M2 Glucuronide [cytosol] + proton [cytosol]. Glucuronate transport in via proton symport M2 Glucuronide, periplasmatic, no gene assigned.
- Gemfibrozil M2 (Benzyl Alcohol Metabolite) [cytosol] -> Gemfibrozil M2 (Benzyl Alcohol Metabolite) [periplasm]. beta-glucuronidase reaction product export Gemfibrozil M2 (Benzyl Alcohol Metabolite), periplasmatic, no gene assigned.
- Gemfibrozil M2 (Benzyl Alcohol Metabolite) [extracellular space] <-> Gemfibrozil M2 (Benzyl Alcohol Metabolite) [periplasm]. Gemfibrozil M2 (Benzyl Alcohol Metabolite) diffusion extracellular to periplasm, no gene assigned.
- M1 Glucuronide [extracellular space] <-> M1 Glucuronide [periplasm]. M1 Glucuronide diffusion extracellular to periplasm, no gene assigned.
- M1 Glucuronide [periplasm] + proton [periplasm] -> M1 Glucuronide [cytosol] + proton [cytosol]. Glucuronate transport in via proton symport M1 Glucuronide, periplasmatic, no gene assigned.
- Gemfibrozil M1 (4-Ring Hydroxylated Metabolite) [cytosol] -> Gemfibrozil M1 (4-Ring Hydroxylated Metabolite) [periplasm]. beta-glucuronidase reaction product export Gemfibrozil M1 (4-Ring Hydroxylated Metabolite), periplasmatic, no gene assigned.
- Gemfibrozil M1 (4-Ring Hydroxylated Metabolite) [extracellular space] <-> Gemfibrozil M1 (4-Ring Hydroxylated Metabolite) [periplasm]. Gemfibrozil M1 (4-Ring Hydroxylated Metabolite) diffusion extracellular to periplasm, no gene assigned.
- Gemfibrozil [cytosol] -> Gemfibrozil [periplasm]. beta-glucuronidase reaction product export Gemfibrozil, periplasmatic, no gene assigned.
- Gemfibrozil [extracellular space] <-> Gemfibrozil [periplasm]. Gemfibrozil diffusion extracellular to periplasm, no gene assigned.
- Guanosine [extracellular space] <-> Guanosine [periplasm]. Guanosine diffusion extracellular to periplasm, no gene assigned.
- Guanosine [periplasm] + proton [periplasm] <-> Guanosine [cytosol] + proton [cytosol]. Guanosine Transport in via Proton Symport Reversible, periplasmatic, no gene assigned.
- glucuronide-thiomethyl-acetaminophen conjugate [extracellular space] <-> glucuronide-thiomethyl-acetaminophen conjugate [periplasm]. glucuronide-thiomethyl-acetaminophen conjugate diffusion extracellular to periplasm, no gene assigned.
- glucuronide-thiomethyl-acetaminophen conjugate [periplasm] + proton [periplasm] -> glucuronide-thiomethyl-acetaminophen conjugate [cytosol] + proton [cytosol]. Glucuronate transport in via proton symport glucuronide-thiomethyl-acetaminophen conjugate, periplasmatic, no gene assigned.
- Water [extracellular space] <-> Water [periplasm]. Water diffusion extracellular to periplasm, no gene assigned.
- Water [periplasm] <-> Water [cytosol]. H2O Transport via Diffusion, periplasmatic, no gene assigned.
- Hydrogen [cytosol] <-> Hydrogen [periplasm]. hydrogen transport, periplasmatic, no gene assigned.
- Hydrogen [extracellular space] <-> Hydrogen [periplasm]. Hydrogen diffusion extracellular to periplasm, no gene assigned.
- Hexadecanoate (n-C16:0) [extracellular space] <-> Hexadecanoate (n-C16:0) [periplasm]. Hexadecanoate (n-C16:0) diffusion extracellular to periplasm, no gene assigned.
- proton [periplasm] + Hexadecanoate (n-C16:0) [periplasm] -> proton [cytosol] + Hexadecanoate (n-C16:0) [cytosol]. Hexadecanoate transport via proton symport, periplasmatic, no gene assigned.
- hexanesulfonate [extracellular space] <-> hexanesulfonate [periplasm]. hexanesulfonate diffusion extracellular to periplasm, no gene assigned.
- ATP [cytosol] + Water [cytosol] + hexanesulfonate [periplasm] -> ADP [cytosol] + proton [cytosol] + hexanesulfonate [cytosol] + hydrogenphosphate [cytosol]. hexanesulfonate transport via ABC system, periplasmatic, no gene assigned.
- ATP [cytosol] + Water [cytosol] + Hg2+ [cytosol] -> ADP [cytosol] + proton [cytosol] + Hg2+ [periplasm] + hydrogenphosphate [cytosol]. Mercury (Hg+2) ABC transporter, periplasmatic, no gene assigned.
- Hg2+ [extracellular space] <-> Hg2+ [periplasm]. Hg2+ diffusion extracellular to periplasm, no gene assigned.
- L-histidine [extracellular space] <-> L-histidine [periplasm]. L-histidine diffusion extracellular to periplasm, no gene assigned.
- L-histidine [cytosol] <-> L-histidine [periplasm]. Transport of L-Histidine by Y+ Transporter, periplasmatic, no gene assigned.
- ATP [cytosol] + Water [cytosol] + L-histidine [periplasm] -> ADP [cytosol] + proton [cytosol] + L-histidine [cytosol] + hydrogenphosphate [cytosol]. L-histidine transport via ABC system, periplasmatic (EC 3.6.3.21), no gene assigned.
- proton [periplasm] + L-histidine [periplasm] -> proton [cytosol] + L-histidine [cytosol]. L histidine transport in via proton symport, periplasmatic, no gene assigned.
- Hesperetin 3,7-Diglucuronide [extracellular space] <-> Hesperetin 3,7-Diglucuronide [periplasm]. Hesperetin 3,7-Diglucuronide diffusion extracellular to periplasm, no gene assigned.
- proton [periplasm] + Hesperetin 3,7-Diglucuronide [periplasm] -> proton [cytosol] + Hesperetin 3,7-Diglucuronide [cytosol]. Glucuronate transport in via proton symport Hesperetin 3 7-Diglucuronide, periplasmatic, no gene assigned.
- Hesperetin 3-O-Glucuronide 7-Sulfate [extracellular space] <-> Hesperetin 3-O-Glucuronide 7-Sulfate [periplasm]. Hesperetin 3-O-Glucuronide 7-Sulfate diffusion extracellular to periplasm, no gene assigned.
- proton [periplasm] + Hesperetin 3-O-Glucuronide 7-Sulfate [periplasm] -> proton [cytosol] + Hesperetin 3-O-Glucuronide 7-Sulfate [cytosol]. Glucuronate transport in via proton symport Hesperetin 3-O-Glucuronide 7-Sulfate, periplasmatic, no gene assigned.
- Hesperetin 3-O-Glucuronide (Aglycone Of Hesperidin) [extracellular space] <-> Hesperetin 3-O-Glucuronide (Aglycone Of Hesperidin) [periplasm]. Hesperetin 3-O-Glucuronide (Aglycone Of Hesperidin) diffusion extracellular to periplasm, no gene assigned.
- proton [periplasm] + Hesperetin 3-O-Glucuronide (Aglycone Of Hesperidin) [periplasm] -> proton [cytosol] + Hesperetin 3-O-Glucuronide (Aglycone Of Hesperidin) [cytosol]. Glucuronate transport in via proton symport Hesperetin 3-O-Glucuronide (Aglycone Of Hesperidin), periplasmatic, no gene assigned.
- Hesperetin 3-O-Glucuronide (Aglycone Of Hesperidin) [cytosol] -> Hesperetin 3-O-Glucuronide (Aglycone Of Hesperidin) [periplasm]. beta-glucuronidase reaction product export Hesperetin 3-O-Glucuronide (Aglycone Of Hesperidin), periplasmatic, no gene assigned.
- Hesperetin 3-O-Sulfate [cytosol] -> Hesperetin 3-O-Sulfate [periplasm]. beta-glucuronidase reaction product export Hesperetin 3-O-Sulfate, periplasmatic, no gene assigned.
- Hesperetin 3-O-Sulfate [extracellular space] <-> Hesperetin 3-O-Sulfate [periplasm]. Hesperetin 3-O-Sulfate diffusion extracellular to periplasm, no gene assigned.
- Hesperetin 7-O-Glucuronide 3-Sulfate [extracellular space] <-> Hesperetin 7-O-Glucuronide 3-Sulfate [periplasm]. Hesperetin 7-O-Glucuronide 3-Sulfate diffusion extracellular to periplasm, no gene assigned.
- proton [periplasm] + Hesperetin 7-O-Glucuronide 3-Sulfate [periplasm] -> proton [cytosol] + Hesperetin 7-O-Glucuronide 3-Sulfate [cytosol]. Glucuronate transport in via proton symport Hesperetin 7-O-Glucuronide 3-Sulfate, periplasmatic, no gene assigned.
- Hesperetin 7-O-Glucuronide (Aglycone Of Hesperidin) [extracellular space] <-> Hesperetin 7-O-Glucuronide (Aglycone Of Hesperidin) [periplasm]. Hesperetin 7-O-Glucuronide (Aglycone Of Hesperidin) diffusion extracellular to periplasm, no gene assigned.
- proton [periplasm] + Hesperetin 7-O-Glucuronide (Aglycone Of Hesperidin) [periplasm] -> proton [cytosol] + Hesperetin 7-O-Glucuronide (Aglycone Of Hesperidin) [cytosol]. Glucuronate transport in via proton symport Hesperetin 7-O-Glucuronide (Aglycone Of Hesperidin), periplasmatic, no gene assigned.
- Hesperetin 7-O-Glucuronide (Aglycone Of Hesperidin) [cytosol] -> Hesperetin 7-O-Glucuronide (Aglycone Of Hesperidin) [periplasm]. beta-glucuronidase reaction product export Hesperetin 7-O-Glucuronide (Aglycone Of Hesperidin), periplasmatic, no gene assigned.
- Hesperetin 7-O-Sulfate [cytosol] -> Hesperetin 7-O-Sulfate [periplasm]. beta-glucuronidase reaction product export Hesperetin 7-O-Sulfate, periplasmatic, no gene assigned.
- Hesperetin 7-O-Sulfate [extracellular space] <-> Hesperetin 7-O-Sulfate [periplasm]. Hesperetin 7-O-Sulfate diffusion extracellular to periplasm, no gene assigned.
- Hesperetin [cytosol] -> Hesperetin [periplasm]. beta-glucuronidase reaction product export Hesperetin, periplasmatic, no gene assigned.
- Hesperetin [extracellular space] <-> Hesperetin [periplasm]. Hesperetin diffusion extracellular to periplasm, no gene assigned.
- Hypoxanthine [extracellular space] <-> Hypoxanthine [periplasm]. Hypoxanthine diffusion extracellular to periplasm, no gene assigned.
- Hypoxanthine [periplasm] -> Hypoxanthine [cytosol]. Hypoxanthine transport irreversible, periplasmatic, no gene assigned.
- proton [extracellular space] <-> proton [periplasm]. proton diffusion extracellular to periplasm, no gene assigned.
- ibuprofen acyl glucuronide [extracellular space] <-> ibuprofen acyl glucuronide [periplasm]. ibuprofen acyl glucuronide diffusion extracellular to periplasm, no gene assigned.
- proton [periplasm] + ibuprofen acyl glucuronide [periplasm] -> proton [cytosol] + ibuprofen acyl glucuronide [cytosol]. Glucuronate transport in via proton symport ibuprofen acyl glucuronide, periplasmatic, no gene assigned.
- ibuprofen-S [cytosol] -> ibuprofen-S [periplasm]. beta-glucuronidase reaction product export ibuprofen-S, periplasmatic, no gene assigned.
- ibuprofen-S [extracellular space] <-> ibuprofen-S [periplasm]. ibuprofen-S diffusion extracellular to periplasm, no gene assigned.
- L-Idonate [extracellular space] <-> L-Idonate [periplasm]. L-Idonate diffusion extracellular to periplasm, no gene assigned.
- proton [periplasm] + L-Idonate [periplasm] <-> proton [cytosol] + L-Idonate [cytosol]. L-idonate transport via proton symport, reversible, periplasmatic (EC 3.6.3), no gene assigned.
- L-isoleucine [extracellular space] <-> L-isoleucine [periplasm]. L-isoleucine diffusion extracellular to periplasm, no gene assigned.
- ATP [cytosol] + Water [cytosol] + L-isoleucine [periplasm] -> ADP [cytosol] + proton [cytosol] + L-isoleucine [cytosol] + hydrogenphosphate [cytosol]. L-isoleucine transport via ABC system, periplasmatic, no gene assigned.
- proton [periplasm] + L-isoleucine [periplasm] <-> proton [cytosol] + L-isoleucine [cytosol]. L-isoleucine reversible transport via proton symport, periplasmatic, no gene assigned.
- Indomethacin Glucuronide [extracellular space] <-> Indomethacin Glucuronide [periplasm]. Indomethacin Glucuronide diffusion extracellular to periplasm, no gene assigned.
- proton [periplasm] + Indomethacin Glucuronide [periplasm] -> proton [cytosol] + Indomethacin Glucuronide [cytosol]. Glucuronate transport in via proton symport Indomethacin Glucuronide, periplasmatic, no gene assigned.
- Indomethacin [cytosol] -> Indomethacin [periplasm]. beta-glucuronidase reaction product export Indomethacin, periplasmatic, no gene assigned.
- Indomethacin [extracellular space] <-> Indomethacin [periplasm]. Indomethacin diffusion extracellular to periplasm, no gene assigned.
- indole-3-acetate [extracellular space] <-> indole-3-acetate [periplasm]. indole-3-acetate diffusion extracellular to periplasm, no gene assigned.
- proton [periplasm] + indole-3-acetate [periplasm] <-> proton [cytosol] + indole-3-acetate [cytosol]. Indole-3-acetate transport in via proton symport reversible, periplasmatic, no gene assigned.
- Indole [extracellular space] <-> Indole [periplasm]. Indole diffusion extracellular to periplasm, no gene assigned.
- proton [periplasm] + Indole [periplasm] <-> proton [cytosol] + Indole [cytosol]. Indole transport via proton symport, reversible, periplasmatic, no gene assigned.
- Inosine [extracellular space] <-> Inosine [periplasm]. Inosine diffusion extracellular to periplasm, no gene assigned.
- proton [periplasm] + Inosine [periplasm] <-> proton [cytosol] + Inosine [cytosol]. Inosine Transport in via Proton Symport, Reversible, periplasmatic, no gene assigned.
- Indanyl Glucuronide M1 [extracellular space] <-> Indanyl Glucuronide M1 [periplasm]. Indanyl Glucuronide M1 diffusion extracellular to periplasm, no gene assigned.
- proton [periplasm] + Indanyl Glucuronide M1 [periplasm] -> proton [cytosol] + Indanyl Glucuronide M1 [cytosol]. Glucuronate transport in via proton symport Indanyl Glucuronide M1, periplasmatic, no gene assigned.
- Indinavir [cytosol] -> Indinavir [periplasm]. beta-glucuronidase reaction product export Indinavir, periplasmatic, no gene assigned.
- Indinavir [extracellular space] <-> Indinavir [periplasm]. Indinavir diffusion extracellular to periplasm, no gene assigned.
- Isethionic acid [extracellular space] <-> Isethionic acid [periplasm]. Isethionic acid diffusion extracellular to periplasm, no gene assigned.
- ATP [cytosol] + Water [cytosol] + Isethionic acid [periplasm] -> ADP [cytosol] + proton [cytosol] + Isethionic acid [cytosol] + hydrogenphosphate [cytosol]. isethionate transport via ABC system, periplasmatic, no gene assigned.
- Isoniazid [extracellular space] <-> Isoniazid [periplasm]. Isoniazid diffusion extracellular to periplasm, no gene assigned.
- Isoniazid [periplasm] <-> Isoniazid [cytosol]. Isoniazid permease, periplasmatic, no gene assigned.
- Isosorbide 5-Mononitrate 2-Beta-D-Glucuronide [extracellular space] <-> Isosorbide 5-Mononitrate 2-Beta-D-Glucuronide [periplasm]. Isosorbide 5-Mononitrate 2-Beta-D-Glucuronide diffusion extracellular to periplasm, no gene assigned.
- proton [periplasm] + Isosorbide 5-Mononitrate 2-Beta-D-Glucuronide [periplasm] -> proton [cytosol] + Isosorbide 5-Mononitrate 2-Beta-D-Glucuronide [cytosol]. Glucuronate transport in via proton symport Isosorbide 5-Mononitrate 2-Beta-D-Glucuronide, periplasmatic, no gene assigned.
- Isosorbide 5-Mononitrate [cytosol] -> Isosorbide 5-Mononitrate [periplasm]. beta-glucuronidase reaction product export Isosorbide 5-Mononitrate, periplasmatic, no gene assigned.
- Isosorbide 5-Mononitrate [extracellular space] <-> Isosorbide 5-Mononitrate [periplasm]. Isosorbide 5-Mononitrate  diffusion extracellular to periplasm, no gene assigned.
- Ketoprofen Glucuronide [extracellular space] <-> Ketoprofen Glucuronide [periplasm]. Ketoprofen Glucuronide diffusion extracellular to periplasm, no gene assigned.
- proton [periplasm] + Ketoprofen Glucuronide [periplasm] -> proton [cytosol] + Ketoprofen Glucuronide [cytosol]. Glucuronate transport in via proton symport Ketoprofen Glucuronide, periplasmatic, no gene assigned.
- Ketoprofen (2-(3-Benzoylphenyl)Propionic Acid) [cytosol] -> Ketoprofen (2-(3-Benzoylphenyl)Propionic Acid) [periplasm]. beta-glucuronidase reaction product export Ketoprofen (2-(3-Benzoylphenyl)Propionic Acid), periplasmatic, no gene assigned.
- Ketoprofen (2-(3-Benzoylphenyl)Propionic Acid) [extracellular space] <-> Ketoprofen (2-(3-Benzoylphenyl)Propionic Acid) [periplasm]. Ketoprofen (2-(3-Benzoylphenyl)Propionic Acid) diffusion extracellular to periplasm, no gene assigned.
- potassium [extracellular space] <-> potassium [periplasm]. potassium diffusion extracellular to periplasm, no gene assigned.
- potassium [periplasm] <-> potassium [cytosol]. potassium transport via uniport reversible (facilitated diffusion), periplasmatic, no gene assigned.
- proton [periplasm] + potassium [cytosol] -> proton [cytosol] + potassium [periplasm]. potassium proton antiporter irreversible, periplasmatic, no gene assigned.
- Lactulose [extracellular space] <-> Lactulose [periplasm]. Lactulose diffusion extracellular to periplasm, no gene assigned.
- proton [periplasm] + Lactulose [periplasm] <-> proton [cytosol] + Lactulose [cytosol]. Lactulose transport via proton symport, periplasmatic, no gene assigned.
- D-lactate [extracellular space] <-> D-lactate [periplasm]. D-lactate diffusion extracellular to periplasm, no gene assigned.
- proton [periplasm] + D-lactate [periplasm] <-> proton [cytosol] + D-lactate [cytosol]. D-Lactate Transport via Proton Symport, periplasmatic, no gene assigned.
- L-lactate [extracellular space] <-> L-lactate [periplasm]. L-lactate diffusion extracellular to periplasm, no gene assigned.
- proton [periplasm] + L-lactate [periplasm] <-> proton [cytosol] + L-lactate [cytosol]. L-Lactate Reversible Transport via Proton Symport, periplasmatic, no gene assigned.
- Lactose [extracellular space] <-> Lactose [periplasm]. Lactose diffusion extracellular to periplasm, no gene assigned.
- ATP [cytosol] + Water [cytosol] + Lactose [periplasm] -> ADP [cytosol] + proton [cytosol] + Lactose [cytosol] + hydrogenphosphate [cytosol]. lactose transport via ABC system (import), periplasmatic, no gene assigned.
- proton [periplasm] + Lactose [periplasm] <-> proton [cytosol] + Lactose [cytosol]. Lactose transport via proton symport, periplasmatic, no gene assigned.
- L-cysteate(1-) [extracellular space] <-> L-cysteate(1-) [periplasm]. L-cysteate(1-) diffusion extracellular to periplasm, no gene assigned.
- L-cysteate(1-) [periplasm] + ATP [cytosol] + Water [cytosol] -> L-cysteate(1-) [cytosol] + ADP [cytosol] + proton [cytosol] + hydrogenphosphate [cytosol]. L-cysteate transport via ABC system, periplasmatic, no gene assigned.
- L-leucine [extracellular space] <-> L-leucine [periplasm]. L-leucine diffusion extracellular to periplasm, no gene assigned.
- ATP [cytosol] + Water [cytosol] + L-leucine [periplasm] -> ADP [cytosol] + proton [cytosol] + L-leucine [cytosol] + hydrogenphosphate [cytosol]. L-leucine transport via ABC system, periplasmatic, no gene assigned.
- proton [periplasm] + L-leucine [periplasm] <-> proton [cytosol] + L-leucine [cytosol]. L-leucine reversible transport via proton symport, periplasmatic, no gene assigned.
- Losartan-E3174/ losartan-M6 [cytosol] -> Losartan-E3174/ losartan-M6 [periplasm]. beta-glucuronidase reaction product export Losartan-E3174/ losartan-M6, periplasmatic, no gene assigned.
- Losartan-E3174/ losartan-M6 [extracellular space] <-> Losartan-E3174/ losartan-M6 [periplasm]. Losartan-E3174/ losartan-M6 diffusion extracellular to periplasm, no gene assigned.
- Losartan-N1-glucuronide [extracellular space] <-> Losartan-N1-glucuronide [periplasm]. Losartan-N1-glucuronide diffusion extracellular to periplasm, no gene assigned.
- proton [periplasm] + Losartan-N1-glucuronide [periplasm] -> proton [cytosol] + Losartan-N1-glucuronide [cytosol]. Glucuronate transport in via proton symport Losartan-N1-glucuronide, periplasmatic, no gene assigned.
- Losartan-M4 (glucuronide derivative) [extracellular space] <-> Losartan-M4 (glucuronide derivative) [periplasm]. Losartan-M4 (glucuronide derivative) diffusion extracellular to periplasm, no gene assigned.
- proton [periplasm] + Losartan-M4 (glucuronide derivative) [periplasm] -> proton [cytosol] + Losartan-M4 (glucuronide derivative) [cytosol]. Glucuronate transport in via proton symport Losartan-M4 (glucuronide derivative), periplasmatic, no gene assigned.
- Losartan-N2-glucuronide / Losartan-M7 [extracellular space] <-> Losartan-N2-glucuronide / Losartan-M7 [periplasm]. Losartan-N2-glucuronide / Losartan-M7 diffusion extracellular to periplasm, no gene assigned.
- proton [periplasm] + Losartan-N2-glucuronide / Losartan-M7 [periplasm] -> proton [cytosol] + Losartan-N2-glucuronide / Losartan-M7 [cytosol]. Glucuronate transport in via proton symport Losartan-N2-glucuronide / Losartan-M7, periplasmatic, no gene assigned.
- Losartan [cytosol] -> Losartan [periplasm]. beta-glucuronidase reaction product export Losartan, periplasmatic, no gene assigned.
- Losartan [extracellular space] <-> Losartan [periplasm]. Losartan diffusion extracellular to periplasm, no gene assigned.
- Glycodeoxycholic Acid [extracellular space] <-> Glycodeoxycholic Acid [periplasm]. Glycodeoxycholic Acid diffusion extracellular to periplasm, no gene assigned.
- Maltohexaose [extracellular space] <-> Maltohexaose [periplasm]. Maltohexaose diffusion extracellular to periplasm, no gene assigned.
- ATP [cytosol] + Water [cytosol] + Maltohexaose [periplasm] -> ADP [cytosol] + proton [cytosol] + Maltohexaose [cytosol] + hydrogenphosphate [cytosol]. maltohexaose transport via ABC system, periplasmatic, no gene assigned.
- maltotriose [extracellular space] <-> maltotriose [periplasm]. maltotriose diffusion extracellular to periplasm, no gene assigned.
- ATP [cytosol] + Water [cytosol] + maltotriose [periplasm] -> ADP [cytosol] + proton [cytosol] + maltotriose [cytosol] + hydrogenphosphate [cytosol]. Maltotriose transport via ABC system, periplasmatic (EC 3.6.3), no gene assigned.
- Maltose [extracellular space] <-> Maltose [periplasm]. Maltose diffusion extracellular to periplasm, no gene assigned.
- ATP [cytosol] + Water [cytosol] + Maltose [periplasm] -> ADP [cytosol] + proton [cytosol] + Maltose [cytosol] + hydrogenphosphate [cytosol]. maltose transport via ABC system, periplasmatic (EC 3.6.3.19), no gene assigned.
- Maltose [periplasm] + Phosphoenolpyruvate [cytosol] -> Maltose 6-phosphate [cytosol] + Pyruvate [cytosol]. maltose transport via PEP:Pyr PTS, periplasmatic, no gene assigned.
- L-malate [extracellular space] <-> L-malate [periplasm]. (S)-malate(2-) diffusion extracellular to periplasm, no gene assigned.
- 2 proton [periplasm] + L-malate [periplasm] -> 2 proton [cytosol] + L-malate [cytosol]. Malate transport via proton symport (2 H), periplasmatic, no gene assigned.
- proton [periplasm] + L-malate [periplasm] <-> proton [cytosol] + L-malate [cytosol]. L-malate reversible transport via proton symport, periplasmatic, no gene assigned.
- D-Mannose 6-phosphate [extracellular space] <-> D-Mannose 6-phosphate [periplasm]. D-Mannose 6-phosphate diffusion extracellular to periplasm, no gene assigned.
- D-Mannose 6-phosphate [periplasm] + 2 hydrogenphosphate [cytosol] -> D-Mannose 6-phosphate [cytosol] + 2 hydrogenphosphate [periplasm]. Mannose-6-phosphate transport via phosphate antiport, periplasmatic, no gene assigned.
- mannotriose (beta-1,4) [extracellular space] <-> mannotriose (beta-1,4) [periplasm]. mannotriose (beta-1,4) diffusion extracellular to periplasm, no gene assigned.
- ATP [cytosol] + Water [cytosol] + mannotriose (beta-1,4) [periplasm] -> ADP [cytosol] + proton [cytosol] + mannotriose (beta-1,4) [cytosol] + hydrogenphosphate [cytosol]. mannotriose transport via ABC transporter, periplasmatic, no gene assigned.
- D-Mannose [extracellular space] <-> D-Mannose [periplasm]. D-Mannose diffusion extracellular to periplasm, no gene assigned.
- ATP [cytosol] + Water [cytosol] + D-Mannose [periplasm] -> ADP [cytosol] + proton [cytosol] + D-Mannose [cytosol] + hydrogenphosphate [cytosol]. mannose transport via ABC transporter, periplasmatic, no gene assigned.
- D-Mannose [periplasm] + Phosphoenolpyruvate [cytosol] -> D-Mannose 6-phosphate [cytosol] + Pyruvate [cytosol]. D-mannose transport via PEP:Pyr PTS, periplasmatic, no gene assigned.
- Midazolam-Glucuronide [extracellular space] <-> Midazolam-Glucuronide [periplasm]. Midazolam-Glucuronide diffusion extracellular to periplasm, no gene assigned.
- proton [periplasm] + Midazolam-Glucuronide [periplasm] -> proton [cytosol] + Midazolam-Glucuronide [cytosol]. Glucuronate transport in via proton symport Midazolam-glucuronide, periplasmatic, no gene assigned.
- Midazolam Glucuronide [extracellular space] <-> Midazolam Glucuronide [periplasm]. Midazolam Glucuronide diffusion extracellular to periplasm, no gene assigned.
- proton [periplasm] + Midazolam Glucuronide [periplasm] -> proton [cytosol] + Midazolam Glucuronide [cytosol]. Glucuronate transport in via proton symport Midazolam Glucuronide, periplasmatic, no gene assigned.
- Midazolam [cytosol] -> Midazolam [periplasm]. beta-glucuronidase reaction product export Midazolam, periplasmatic, no gene assigned.
- Midazolam [extracellular space] <-> Midazolam [periplasm]. Midazolam diffusion extracellular to periplasm, no gene assigned.
- Melibiose [extracellular space] <-> Melibiose [periplasm]. Melibiose diffusion extracellular to periplasm, no gene assigned.
- proton [periplasm] + Melibiose [periplasm] <-> proton [cytosol] + Melibiose [cytosol]. Melibiose transport in via symport, reversible, periplasmatic, no gene assigned.
- methanol [extracellular space] <-> methanol [periplasm]. methanol diffusion extracellular to periplasm, no gene assigned.
- methanol [periplasm] <-> methanol [cytosol]. Methanol Diffusion, periplasmatic, no gene assigned.
- L-methionyl-L-alanine [extracellular space] <-> L-methionyl-L-alanine [periplasm]. L-methionyl-L-alanine diffusion extracellular to periplasm, no gene assigned.
- ATP [cytosol] + Water [cytosol] + L-methionyl-L-alanine [periplasm] -> ADP [cytosol] + proton [cytosol] + L-methionyl-L-alanine [cytosol] + hydrogenphosphate [cytosol]. L-methionyl-L-alanine transport via ABC system, periplasmatic, no gene assigned.
- L-methionine-R-sulfoxide [extracellular space] <-> L-methionine-R-sulfoxide [periplasm]. L-methionine-R-sulfoxide diffusion extracellular to periplasm, no gene assigned.
- ATP [cytosol] + Water [cytosol] + L-methionine-R-sulfoxide [periplasm] -> ADP [cytosol] + proton [cytosol] + L-methionine-R-sulfoxide [cytosol] + hydrogenphosphate [cytosol]. L-methionine R-oxide transport via ABC system, periplasmatic, no gene assigned.
- L-Methionine Sulfoxide [extracellular space] <-> L-Methionine Sulfoxide [periplasm]. L-Methionine Sulfoxide diffusion extracellular to periplasm, no gene assigned.
- ATP [cytosol] + Water [cytosol] + L-Methionine Sulfoxide [periplasm] -> ADP [cytosol] + proton [cytosol] + L-Methionine Sulfoxide [cytosol] + hydrogenphosphate [cytosol]. L-methionine S-oxide transport via ABC system, periplasmatic, no gene assigned.
- D-Methionine [extracellular space] <-> D-Methionine [periplasm]. D-Methionine diffusion extracellular to periplasm, no gene assigned.
- ATP [cytosol] + Water [cytosol] + D-Methionine [periplasm] -> ADP [cytosol] + proton [cytosol] + D-Methionine [cytosol] + hydrogenphosphate [cytosol]. D-methionine transport via ABC system, periplasmatic, no gene assigned.
- L-methionine [extracellular space] <-> L-methionine [periplasm]. L-methionine diffusion extracellular to periplasm, no gene assigned.
- ATP [cytosol] + Water [cytosol] + L-methionine [periplasm] -> ADP [cytosol] + proton [cytosol] + L-methionine [cytosol] + hydrogenphosphate [cytosol]. L-methionine transport via ABC system, periplasmatic, no gene assigned.
- magnesium [extracellular space] <-> magnesium [periplasm]. magnesium diffusion extracellular to periplasm, no gene assigned.
- ATP [cytosol] + Water [cytosol] + magnesium [periplasm] -> ADP [cytosol] + proton [cytosol] + magnesium [cytosol] + hydrogenphosphate [cytosol]. magnesium transport via ABC system, periplasmatic, no gene assigned.
- magnesium [cytosol] <-> magnesium [periplasm]. magnesium transport in/out via permease (no H+), periplasmatic, no gene assigned.
- Misonidazole Glucuronide [extracellular space] <-> Misonidazole Glucuronide [periplasm]. Misonidazole Glucuronide diffusion extracellular to periplasm, no gene assigned.
- proton [periplasm] + Misonidazole Glucuronide [periplasm] -> proton [cytosol] + Misonidazole Glucuronide [cytosol]. Glucuronate transport in via proton symport Misonidazole Glucuronide, periplasmatic, no gene assigned.
- Misonidazole [cytosol] -> Misonidazole [periplasm]. beta-glucuronidase reaction product export Misonidazole, periplasmatic, no gene assigned.
- Misonidazole [extracellular space] <-> Misonidazole [periplasm]. Misonidazole diffusion extracellular to periplasm, no gene assigned.
- Menaquinone 8 [cytosol] <-> Menaquinone 8 [periplasm]. Menaquinone Secretion/ Uptake (Menaquinone 8), periplasmatic, no gene assigned.
- Menaquinone 8 [extracellular space] <-> Menaquinone 8 [periplasm]. Menaquinone 8 diffusion extracellular to periplasm, no gene assigned.